1232659.5 (emmamglass/PATHGENN): Nicotinate and nicotinamide metabolism
Organism: Haemophilus influenzae 2019
13 reactions and 15 genes.
The model file names no subsystems; reactions are grouped by the subsystem or pathway that their identifiers have in BiGG, VMH, KEGG or MetaCyc, so a group may be only a fragment of its pathway.
The model names genes by KEGG entries, such as hiq:CGSHiGG_00470. These are probably homologs, not this organism's own genes.

- NAD + NADPH <-> NADH + NADP in the cytosol. Nad(P)(+) Transhydrogenase (B-Specific) (EC 1.6.1.1, 1.6.1.2, 1.6.1.3), encoded by hiq:CGSHiGG_00470 or hit:NTHI1802.
- Iminoaspartate + Glycerone-phosphate -> Quinolinate + 2 H2O + Phosphate + H+ in the cytosol. Quinolinate Synthase (EC 2.5.1.72), encoded by saga:M5M_19155.
- H2O + NAD -> AMP + 2 H+ + Nicotinamide ribonucleotide in the cytosol. NAD diphosphatase (EC 3.6.1.22, 3.6.1.9), encoded by hit:NTHI0557 or hit:NTHI0591.
- Nicotinamide ribonucleotide + ATP <-> NAD + PPi in the cytosol. Atp:Nicotinamide-Nucleotide Adenylyltransferase, Nucleus (EC 2.7.7.1, 2.7.7.18), encoded by gdj:Gdia_1083 or hic:NTHIC486_00216.
- H2O + Nicotinamide ribonucleotide <-> N-Ribosylnicotinamide + Phosphate in the cytosol. Nicotinamide ribonucleotide phosphohydrolase (EC 3.1.3.5), encoded by hit:NTHI0303 or hip:CGSHiEE_04680 or hiw:NTHI477_00146 or bana:BARAN1_0251 or hiu:HIB_08310.
- ATP + N-Ribosylnicotinamide <-> ADP + H+ + Nicotinamide ribonucleotide in the cytosol. ATP:N-ribosylnicotinamide 5'-phosphotransferase (EC 2.7.1.22), encoded by hic:NTHIC486_00216.
- Phosphate + N-Ribosylnicotinamide <-> Nicotinamide + H+ + Ribose 1-phosphate in the cytosol. N-Ribosylnicotinamide:orthophosphate ribosyltransferase (EC 2.4.2.1), encoded by hiq:CGSHiGG_05840.
- Nicotinate D-ribonucleoside + Phosphate <-> H+ + Niacin + Ribose 1-phosphate in the cytosol. Nicotinate D-ribonucleoside:orthophosphate ribosyltransferase (EC 2.4.2.1), encoded by hiq:CGSHiGG_05840.
- PPi + Nicotinate ribonucleotide <-> Niacin + PRPP in the cytosol. Nicotinate Phosphoribosyltransferase (EC 2.4.2.11), encoded by aaxa:NCTC10138_01451.
- ATP + NAD <-> NADP + ADP + H+ in the cytosol. Rxnbwi-19.X (EC 2.7.1.23), encoded by hiq:CGSHiGG_02885.
- Nicotinate ribonucleotide + ATP -> Deamido-NAD + PPi in the cytosol. Atp:Nicotinamide-Nucleotide Adenylyltransferase, Nucleus (EC 2.7.7.1, 2.7.7.18), encoded by gdj:Gdia_1083 or hic:NTHIC486_00216.
- H2O + Deamido-NAD <-> AMP + 2 H+ + Nicotinate ribonucleotide in the cytosol. Deamino-NAD+ nucleotidohydrolase (EC 3.6.1.22, 3.6.1.9), encoded by hit:NTHI0557 or hit:NTHI0591.
- H2O + Nicotinate ribonucleotide -> Nicotinate D-ribonucleoside + Phosphate in the cytosol. Nicotinate D-ribonucleotide phosphohydrolase (EC 3.1.3.5), encoded by hit:NTHI0303 or hip:CGSHiEE_04680 or hiw:NTHI477_00146 or bana:BARAN1_0251 or hiu:HIB_08310.